Metabolic pathways - Limosilactobacillus reuteri subsp. reuteri JCM 1112 (part 3 of 4)
KEGG pathway lrf01100
Organism: Limosilactobacillus reuteri subsp. reuteri JCM 1112 (Prokaryotes > Bacteria > Bacilli > Limosilactobacillus)
The steps and any description are KEGG's general ones. This genome's genes are matched to them by orthology.

## Further reactions
  L-2-Aminoadipate <=> 2-Oxoadipate. L-2-Aminoadipate + 2-Oxoglutarate <=> 2-Oxoadipate + L-Glutamate (R01939, EC 2.6.1.39). Catalysed by 2-aminoadipate transaminase: LAR_0299, LAR_1784.
  D-Glycerate <=> 2-Phospho-D-glycerate. D-Glycerate + ATP <=> 2-Phospho-D-glycerate + ADP (R08572, EC 2.7.1.165). Catalysed by glycerate 2-kinase: LAR_0601.
  Glyoxylate + L-Glutamate <=> 2-Oxoglutarate + Glycine. Glycine + 2-Oxoglutarate <=> Glyoxylate + L-Glutamate (R00372, EC 2.6.1.-). Catalysed by 2-aminoadipate transaminase: LAR_0299, LAR_1784.
  Glyoxylate <=> Glycine. L-Alanine + Glyoxylate <=> Pyruvate + Glycine (R00369, EC 2.6.1.-). Catalysed by 2-aminoadipate transaminase: LAR_0299, LAR_1784.
  Glycine <=> Ammonia. Glycine + Tetrahydrofolate + NAD+ <=> 5,10-Methylenetetrahydrofolate + Ammonia + CO2 + NADH + H+ (R01221, EC 1.4.1.27). Catalysed by dihydrolipoyl dehydrogenase: LAR_0611.
  Uridine <=> alpha-D-Ribose 1-phosphate. Uridine + Orthophosphate <=> Uracil + alpha-D-Ribose 1-phosphate (R01876, EC 2.4.2.2). Catalysed by pyrimidine-nucleoside phosphorylase: LAR_0107.
  Adenylyl-[sulfur-carrier protein] <=> Thiocarboxy-[sulfur-carrier protein]. [Enzyme]-S-sulfanylcysteine + Adenylyl-[sulfur-carrier protein] + Reduced acceptor <=> AMP + Thiocarboxy-[sulfur-carrier protein] + [Enzyme]-cysteine + Acceptor (R07461, EC 2.8.1.4). Catalysed by tRNA uracil 4-sulfurtransferase: LAR_0489.
  4-Amino-5-hydroxymethyl-2-methylpyrimidine diphosphate + 2-(2-Carboxy-4-methylthiazol-5-yl)ethyl phosphate <=> Thiamin monophosphate. 4-Amino-5-hydroxymethyl-2-methylpyrimidine diphosphate + 2-(2-Carboxy-4-methylthiazol-5-yl)ethyl phosphate <=> Thiamin monophosphate + Diphosphate + CO2 (R10712, EC 2.5.1.3). Catalysed by thiamine-phosphate pyrophosphorylase: LAR_0970.
  2-Methoxy-6-all-trans-polyprenyl-1,4-benzoquinol <=> 5-Methoxy-2-methyl-3-(all-trans-polyprenyl)benzene-1,4-diol. S-Adenosyl-L-methionine + 2-Methoxy-6-all-trans-polyprenyl-1,4-benzoquinol <=> S-Adenosyl-L-homocysteine + 5-Methoxy-2-methyl-3-(all-trans-polyprenyl)benzene-1,4-diol (R09737, EC 2.1.1.201). Catalysed by demethylmenaquinone methyltransferase / 2-methoxy-6-polyprenyl-1,4-benzoquinol methylase: LAR_1027, LAR_1462.
  N-Succinyl-LL-2,6-diaminoheptanedioate <=> LL-2,6-Diaminoheptanedioate. N-Succinyl-LL-2,6-diaminoheptanedioate + H2O <=> Succinate + LL-2,6-Diaminoheptanedioate (R02734, EC 3.5.1.18). Catalysed by succinyl-diaminopimelate desuccinylase: LAR_0181, LAR_0366, LAR_1454.
  L-Cystathionine <=> L-Homocysteine. L-Cystathionine + H2O <=> L-Homocysteine + Ammonia + Pyruvate (R01286, EC 4.4.1.13). Catalysed by cysteine-S-conjugate beta-lyase: LAR_0281; cysteine-S-conjugate beta-lyase: LAR_1793.
  4-Methylbenzyl alcohol <=> p-Tolualdehyde. 4-Methylbenzyl alcohol + NAD+ <=> p-Tolualdehyde + NADH + H+ (R05282, EC 1.1.1.90). Catalysed by aryl-alcohol dehydrogenase: LAR_1480.
  2-Methylbenzyl alcohol <=> 2-Methylbenzaldehyde. 2-Methylbenzyl alcohol + NAD+ <=> 2-Methylbenzaldehyde + NADH + H+ (R05348, EC 1.1.1.90). Catalysed by aryl-alcohol dehydrogenase: LAR_1480.
  3-Methylbenzyl alcohol <=> 3-Methylbenzaldehyde. 3-Methylbenzyl alcohol + NAD+ <=> 3-Methylbenzaldehyde + NADH + H+ (R05347, EC 1.1.1.90). Catalysed by aryl-alcohol dehydrogenase: LAR_1480.
  (3S)-3-Hydroxyadipyl-CoA <=> 3-Oxoadipyl-CoA. (3S)-3-Hydroxyadipyl-CoA + NAD+ <=> 3-Oxoadipyl-CoA + NADH + H+ (R06941, EC 1.1.1.157). Catalysed by 3-hydroxybutyryl-CoA dehydrogenase: LAR_0097.
  Coproporphyrin III <=> Fe-coproporphyrin III. Fe-coproporphyrin III + 2 H+ <=> Coproporphyrin III + Fe2+ (R11329, EC 4.99.1.9). Catalysed by protoporphyrin/coproporphyrin ferrochelatase: LAR_1460.
  2,5-Diamino-6-(5-phospho-D-ribosylamino)pyrimidin-4(3H)-one <=> 2,5-Diamino-6-(5-phospho-D-ribitylamino)pyrimidin-4(3H)-one. 2,5-Diamino-6-(5-phospho-D-ribosylamino)pyrimidin-4(3H)-one + NADH + H+ <=> 2,5-Diamino-6-(5-phospho-D-ribitylamino)pyrimidin-4(3H)-one + NAD+ (R09375, EC 1.1.1.302). Catalysed by 2,5-diamino-6-(ribosylamino)-4(3H)-pyrimidinone 5'-phosphate reductase: LAR_1795.
  Nicotinate D-ribonucleotide <=> Deamino-NAD+. ATP + Nicotinate D-ribonucleotide <=> Diphosphate + Deamino-NAD+ (R03005, EC 2.7.7.18). Catalysed by nicotinate-nucleotide adenylyltransferase: LAR_1169.
  Deamino-NAD+ <=> NAD+. ATP + Deamino-NAD+ + Ammonia <=> AMP + Diphosphate + NAD+ (R00189, EC 6.3.1.5). Catalysed by NAD+ synthase: LAR_0273.
  Enzyme N6-(dihydrolipoyl)lysine <=> Enzyme N6-(lipoyl)lysine. Enzyme N6-(dihydrolipoyl)lysine + NAD+ <=> Enzyme N6-(lipoyl)lysine + NADH + H+ (R07618, EC 1.8.1.4). Catalysed by dihydrolipoyl dehydrogenase: LAR_0611.
  D-Glyceraldehyde 3-phosphate + Pyruvate <=> 1-Deoxy-D-xylulose 5-phosphate. Pyruvate + D-Glyceraldehyde 3-phosphate <=> 1-Deoxy-D-xylulose 5-phosphate + CO2 (R05636, EC 2.2.1.7). Catalysed by 1-deoxy-D-xylulose-5-phosphate synthase: LAR_0902.
  4-(Cytidine 5'-diphospho)-2-C-methyl-D-erythritol <=> 2-Phospho-4-(cytidine 5'-diphospho)-2-C-methyl-D-erythritol. 4-(Cytidine 5'-diphospho)-2-C-methyl-D-erythritol + ATP <=> 2-Phospho-4-(cytidine 5'-diphospho)-2-C-methyl-D-erythritol + ADP (R05634, EC 2.7.1.148). Catalysed by 4-diphosphocytidyl-2-C-methyl-D-erythritol kinase: LAR_0206.
  Anthraniloyl-CoA <=> 2-Methylquinolin-4-ol. Anthraniloyl-CoA + 2 Malonyl-CoA <=> 2-Methylquinolin-4-ol + 3 CO2 + 3 CoA (R12049, EC 2.3.1.-). Catalysed by acyl carrier protein: LAR_0926, LAR_1093.
  2-Dehydropantoate <=> (R)-Pantoate. (R)-Pantoate + NADP+ <=> 2-Dehydropantoate + NADPH + H+ (R02472, EC 1.1.1.169). Catalysed by 2-dehydropantoate 2-reductase: LAR_0338, LAR_1750.
  IMP <=> Inosine. IMP + H2O <=> Inosine + Orthophosphate (R01126, EC 3.1.3.5). Catalysed by 5'-nucleotidase: LAR_0983.
  AMP <=> Adenosine. AMP + H2O <=> Adenosine + Orthophosphate (R00183, EC 3.1.3.5). Catalysed by 5'-nucleotidase: LAR_0983.
  Inosine <=> Hypoxanthine. Inosine + Orthophosphate <=> Hypoxanthine + alpha-D-Ribose 1-phosphate (R01863, EC 2.4.2.1). Catalysed by purine-nucleoside phosphorylase: LAR_0108.
  Thiamin monophosphate <=> Thiamine. Thiamin monophosphate + H2O <=> Thiamine + Orthophosphate (R02135, EC 3.1.3.100). Catalysed by ribosome biogenesis GTPase / thiamine phosphate phosphatase: LAR_1101.
  Thiamine <=> Thiamin diphosphate. ATP + Thiamine <=> AMP + Thiamin diphosphate (R00619, EC 2.7.6.2). Catalysed by thiamine pyrophosphokinase: LAR_1099.
  Uracil <=> 5,6-Dihydrouracil. 5,6-Dihydrouracil + NAD+ <=> Uracil + NADH + H+ (R00977, EC 1.3.1.1). Catalysed by dihydropyrimidine dehydrogenase (NAD+) subunit PreT: LAR_1242; dihydropyrimidine dehydrogenase (NAD+) subunit PreA: LAR_1241.
  Thymine <=> (R)-5,6-Dihydrothymine. (R)-5,6-Dihydrothymine + NAD+ <=> Thymine + NADH + H+ (R11026, EC 1.3.1.1). Catalysed by dihydropyrimidine dehydrogenase (NAD+) subunit PreT: LAR_1242; dihydropyrimidine dehydrogenase (NAD+) subunit PreA: LAR_1241.
  Ammonia <=> L-Glutamine. ATP + L-Glutamate + Ammonia <=> ADP + Orthophosphate + L-Glutamine (R00253, EC 6.3.1.2). Catalysed by glutamine synthetase: LAR_1135.
  L-Ribulose 5-phosphate <=> D-Xylulose 5-phosphate (R05850, EC 5.1.3.4). Catalysed by L-ribulose-5-phosphate 4-epimerase: LAR_0469.
  L-Serine <=> Pyruvate. L-Serine <=> Pyruvate + Ammonia (R00220, EC 4.3.1.17). Catalysed by L-serine dehydratase: LAR_1020, LAR_1021.
  dTDP-glucose <=> dTDP-4-oxo-6-deoxy-D-glucose. dTDP-glucose <=> dTDP-4-oxo-6-deoxy-D-glucose + H2O (R06513, EC 4.2.1.46). Catalysed by dTDP-glucose 4,6-dehydratase: LAR_1003.
  L-Glutamate + L-Cysteine <=> gamma-L-Glutamyl-L-cysteine. ATP + L-Glutamate + L-Cysteine <=> ADP + Orthophosphate + gamma-L-Glutamyl-L-cysteine (R00894, EC 6.3.2.2). Catalysed by glutamate---cysteine ligase: LAR_0058, LAR_1314.
  1D-myo-Inositol 3-phosphate <=> myo-Inositol. 1D-myo-Inositol 3-phosphate + H2O <=> myo-Inositol + Orthophosphate (R01187, EC 3.1.3.25). Catalysed by myo-inositol-1(or 4)-monophosphatase: LAR_0613.
  3'-Phosphoadenylyl sulfate <=> Sulfite. Thioredoxin + 3'-Phosphoadenylyl sulfate <=> Thioredoxin disulfide + Sulfite + Adenosine 3',5'-bisphosphate (R02021, EC 1.8.4.8). Catalysed by phosphoadenosine phosphosulfate reductase: LAR_0782.
  Dihydrolipoylprotein <=> Lipoylprotein. Dihydrolipoylprotein + NAD+ <=> Lipoylprotein + NADH + H+ (R03815, EC 1.8.1.4). Catalysed by dihydrolipoyl dehydrogenase: LAR_0611.
  1-Acyl-sn-glycerol 3-phosphate <=> Phosphatidate. Phosphatidate + CoA <=> 1-Acyl-sn-glycerol 3-phosphate + Acyl-CoA (R02241, EC 2.3.1.51). Catalysed by 1-acyl-sn-glycerol-3-phosphate acyltransferase: LAR_0653.
  dTDP-4-dehydro-beta-L-rhamnose <=> dTDP-L-rhamnose. dTDP-L-rhamnose + NADP+ <=> dTDP-4-dehydro-beta-L-rhamnose + NADPH + H+ (R02777, EC 1.1.1.133). Catalysed by dTDP-4-dehydrorhamnose reductase: LAR_1002.
  (S)-1-Pyrroline-5-carboxylate <=> L-Proline. L-Proline + NAD+ <=> (S)-1-Pyrroline-5-carboxylate + NADH + H+ (R01248, EC 1.5.1.2). Catalysed by pyrroline-5-carboxylate reductase: LAR_0032, LAR_0333.
  Benzyl alcohol <=> Benzaldehyde. Benzyl alcohol + NAD+ <=> Benzaldehyde + NADH + H+ (R01763, EC 1.1.1.90). Catalysed by aryl-alcohol dehydrogenase: LAR_1480.
  Phosphatidate <=> CDP-diacylglycerol. CTP + Phosphatidate <=> Diphosphate + CDP-diacylglycerol (R01799, EC 2.7.7.41). Catalysed by phosphatidate cytidylyltransferase: LAR_0664.
  Dihydrolipoylprotein <=> Enzyme N6-(dihydrolipoyl)lysine. Dihydrolipoylprotein + Lipoyl-carrier protein E2 <=> Glycine cleavage system H + Enzyme N6-(dihydrolipoyl)lysine (R12432, EC 2.3.1.204). Catalysed by lipoyl-[GcvH]:protein N-lipoyltransferase: LAR_0216.
  D-Glucose 1-phosphate <=> D-Glucose 6-phosphate (R08639, EC 5.4.2.2). Catalysed by phosphoglucomutase: LAR_0369.
  UDP-N-acetyl-alpha-D-glucosamine <=> UDP-N-acetyl-D-mannosamine (R00420, EC 5.1.3.14). Catalysed by UDP-N-acetylglucosamine 2-epimerase (non-hydrolysing): LAR_0301, LAR_1308.
  UDP-alpha-D-galactose <=> UDP-alpha-D-galactofuranose (R00505, EC 5.4.99.9). Catalysed by UDP-galactopyranose mutase: LAR_1293.
  D-Ribose 5-phosphate <=> 5-Phospho-alpha-D-ribose 1-diphosphate. ATP + D-Ribose 5-phosphate <=> AMP + 5-Phospho-alpha-D-ribose 1-diphosphate (R01049, EC 2.7.6.1). Catalysed by ribose-phosphate pyrophosphokinase: LAR_0212, LAR_0589.
  2-Oxoadipate <=> Glutaryl-CoA. 2-Oxoadipate + CoA + NAD+ <=> Glutaryl-CoA + CO2 + NADH + H+ (R01933, EC 1.2.1.-). Catalysed by dihydrolipoyl dehydrogenase: LAR_0611.
  Malonyl-[acyl-carrier protein] + Hexadecanoyl-[acp] <=> 3-Oxostearoyl-[acp]. Hexadecanoyl-[acp] + Malonyl-[acyl-carrier protein] <=> 3-Oxostearoyl-[acp] + Acyl-carrier protein + CO2 (R07762, EC 2.3.1.179). Catalysed by 3-oxoacyl-[acyl-carrier-protein] synthase II: LAR_0923.
  3-Oxostearoyl-[acp] <=> (3R)-3-Hydroxyoctadecanoyl-[acyl-carrier protein]. 3-Oxostearoyl-[acp] + NADPH + H+ <=> (3R)-3-Hydroxyoctadecanoyl-[acyl-carrier protein] + NADP+ (R07763, EC 1.1.1.100). Catalysed by 3-oxoacyl-[acyl-carrier protein] reductase: LAR_0924.
  (3R)-3-Hydroxyoctadecanoyl-[acyl-carrier protein] <=> (2E)-Octadecenoyl-[acp]. (3R)-3-Hydroxyoctadecanoyl-[acyl-carrier protein] <=> (2E)-Octadecenoyl-[acp] + H2O (R07764, EC 2.3.1.-, 4.2.1.-). Catalysed by 3-hydroxyacyl-[acyl-carrier-protein] dehydratase: LAR_0921, LAR_0929.
  (2E)-Octadecenoyl-[acp] <=> Octadecanoyl-[acyl-carrier protein]. (2E)-Octadecenoyl-[acp] + NADH + H+ <=> Octadecanoyl-[acyl-carrier protein] + NAD+ (R07765, EC 1.3.1.9). Catalysed by enoyl-[acyl-carrier protein] reductase I: LAR_0917.
  Octanoic acid <=> [Lipoyl-carrier protein E2]-N6-octanoyl-L-lysine. ATP + Octanoic acid + Lipoyl-carrier protein E2 <=> [Lipoyl-carrier protein E2]-N6-octanoyl-L-lysine + AMP + Diphosphate (R12429, EC 6.3.1.20). Catalysed by lipoate---protein ligase: LAR_1565.
  Retinol <=> Retinal. Retinol + NAD+ <=> Retinal + NADH + H+ (R02124, EC 1.1.1.1). Catalysed by alcohol dehydrogenase: LAR_1489; alcohol dehydrogenase, propanol-preferring: LAR_1406, LAR_1444.
  CoA <=> Acyl-carrier protein. CoA + Apo-[acyl-carrier protein] <=> Adenosine 3',5'-bisphosphate + Acyl-carrier protein (R01625, EC 2.7.8.7). Catalysed by holo-[acyl-carrier protein] synthase: LAR_0244.
  Acetoacetyl-CoA <=> (S)-3-Hydroxybutanoyl-CoA. (S)-3-Hydroxybutanoyl-CoA + NADP+ <=> Acetoacetyl-CoA + NADPH + H+ (R01976, EC 1.1.1.157). Catalysed by 3-hydroxybutyryl-CoA dehydrogenase: LAR_0097.
  3-Oxopropanoate <=> beta-Alanine. beta-Alanine + 2-Oxoglutarate <=> 3-Oxopropanoate + L-Glutamate (R00908, EC 2.6.1.19). Catalysed by 4-aminobutyrate aminotransferase: LAR_0189.
  Propanoyl-CoA <=> Propanoyl phosphate. Propanoyl-CoA + Orthophosphate <=> Propanoyl phosphate + CoA (R00921, EC 2.3.1.222, 2.3.1.8). Catalysed by phosphate acetyltransferase: LAR_0393; phosphate propanoyltransferase: LAR_1628.
  L-Glutamate <=> L-Glutamine. L-Glutamine + H2O <=> L-Glutamate + Ammonia (R00256, EC 3.5.1.2, 6.3.5.5). Catalysed by glutaminase: LAR_0237, LAR_1188; carbamoyl-phosphate synthase large subunit: LAR_0080, LAR_0877; carbamoyl-phosphate synthase small subunit: LAR_0081, LAR_0876; phosphoribosylformylglycinamidine synthase subunit PurQ / glutaminase: LAR_0133.
  2-Oxoglutaramate <=> 2-Oxoglutarate. 2-Oxoglutaramate + H2O <=> 2-Oxoglutarate + Ammonia (R00269, EC 3.5.1.3). Catalysed by omega-amidase: LAR_0336.
  L-Glutamate <=> D-Glutamate (R00260, EC 5.1.1.3). Catalysed by glutamate racemase: LAR_0527.
  Ammonia <=> Carbamoyl phosphate. ATP + Ammonia + HCO3- <=> ADP + Carbamoyl phosphate + H2O (R00150, EC 2.7.2.2). Catalysed by carbamate kinase: LAR_0420.
  L-Aspartate <=> D-Aspartate (R00491, EC 5.1.1.13). Catalysed by aspartate racemase: LAR_0270.
  Acetyl phosphate <=> Acetate. Acetyl phosphate + H2O <=> Acetate + Orthophosphate (R00317, EC 3.6.1.7). Catalysed by acylphosphatase: LAR_1155.
  Pyruvate <=> Acetyl-CoA. Pyruvate + CoA + NAD+ <=> Acetyl-CoA + CO2 + NADH + H+ (R00209, EC 1.2.1.104). Catalysed by pyruvate dehydrogenase E1 component subunit alpha: LAR_0608; pyruvate dehydrogenase E1 component subunit beta: LAR_0609; dihydrolipoyl dehydrogenase: LAR_0611; pyruvate dehydrogenase E2 component (dihydrolipoyllysine-residue acetyltransferase): LAR_0610.
  Pyruvate <=> (S)-Lactate. (S)-Lactate + NAD+ <=> Pyruvate + NADH + H+ (R00703, EC 1.1.1.27). Catalysed by L-lactate dehydrogenase: LAR_0185, LAR_0688, LAR_0853, LAR_1206, LAR_1313, LAR_1785.
  Pyruvate <=> (R)-Lactate. (R)-Lactate + NAD+ <=> Pyruvate + NADH + H+ (R00704, EC 1.1.1.28). Catalysed by D-lactate dehydrogenase: LAR_0040, LAR_0656, LAR_1523, LAR_1580.
  Pyruvate <=> L-Cysteine. L-Cysteine + H2O <=> Hydrogen sulfide + Pyruvate + Ammonia (R00782, EC 4.4.1.13). Catalysed by cysteine-S-conjugate beta-lyase: LAR_0281; cysteine-S-conjugate beta-lyase: LAR_1793.
  L-Cystine <=> Thiocysteine. L-Cystine + H2O <=> Pyruvate + Ammonia + Thiocysteine (R02408, EC 4.4.1.13). Catalysed by cysteine-S-conjugate beta-lyase: LAR_0281; cysteine-S-conjugate beta-lyase: LAR_1793.
  D-Alanine <=> D-Alanyl-D-alanine. ATP + 2 D-Alanine <=> ADP + Orthophosphate + D-Alanyl-D-alanine (R01150, EC 6.3.2.4). Catalysed by D-alanine-D-alanine ligase: LAR_0465.
  D-Alanine <=> O-D-Alanyl-poly(ribitol phosphate). ATP + D-Alanine + Poly(ribitol phosphate) <=> AMP + Diphosphate + O-D-Alanyl-poly(ribitol phosphate) (R02718, EC 6.1.1.13). Catalysed by D-alanine--poly(phosphoribitol) ligase subunit 1: LAR_0243; D-alanine--poly(phosphoribitol) ligase subunit 2: LAR_0241.
  L-Cysteine + [Enzyme]-cysteine <=> [Enzyme]-S-sulfanylcysteine. [Enzyme]-cysteine + L-Cysteine <=> [Enzyme]-S-sulfanylcysteine + L-Alanine (R07460, EC 2.8.1.7). Catalysed by cysteine desulfurase: LAR_0488, LAR_0583.
  Phosphoenolpyruvate <=> Pyruvate. Nucleoside triphosphate + Pyruvate <=> NDP + Phosphoenolpyruvate (R02320, EC 2.7.1.40). Catalysed by pyruvate kinase: LAR_0722.
  2-Oxoglutarate <=> Succinyl-CoA. 2-Oxoglutarate + CoA + NAD+ <=> Succinyl-CoA + CO2 + NADH + H+ (R08549, EC 1.2.1.105). Catalysed by dihydrolipoyl dehydrogenase: LAR_0611.
  D-Glutamate <=> D-Glutamine. D-Glutamine + H2O <=> D-Glutamate + Ammonia (R01579, EC 3.5.1.2). Catalysed by glutaminase: LAR_0237, LAR_1188; phosphoribosylformylglycinamidine synthase subunit PurQ / glutaminase: LAR_0133.
  (S)-Malate <=> (S)-Lactate. (S)-Malate <=> (S)-Lactate + CO2 (R11074, EC 4.1.1.101). Catalysed by malolactic enzyme: LAR_1441.
  2-Phenylacetamide <=> Phenylacetic acid. 2-Phenylacetamide + H2O <=> Phenylacetic acid + Ammonia (R02540, EC 3.5.1.4). Catalysed by amidase: LAR_0813.
  GTP <=> Guanosine 3'-diphosphate 5'-triphosphate. ATP + GTP <=> AMP + Guanosine 3'-diphosphate 5'-triphosphate (R00429, EC 2.7.6.5). Catalysed by GTP diphosphokinase / guanosine-3',5'-bis(diphosphate) 3'-diphosphatase: LAR_0692; GTP pyrophosphokinase: LAR_0054, LAR_0556.
  Guanosine 3'-diphosphate 5'-triphosphate <=> Guanosine 3',5'-bis(diphosphate). Guanosine 3'-diphosphate 5'-triphosphate + H2O <=> Guanosine 3',5'-bis(diphosphate) + Orthophosphate (R03409, EC 3.6.1.11, 3.6.1.40). Catalysed by exopolyphosphatase / guanosine-5'-triphosphate,3'-diphosphate pyrophosphatase: LAR_0195, LAR_0325, LAR_0327.
  Guanosine 3',5'-bis(diphosphate) <=> GDP. Guanosine 3',5'-bis(diphosphate) + H2O <=> GDP + Diphosphate (R00336, EC 3.1.7.2). Catalysed by GTP diphosphokinase / guanosine-3',5'-bis(diphosphate) 3'-diphosphatase: LAR_0692.
  GDP <=> GTP. GTP + Pyruvate <=> GDP + Phosphoenolpyruvate (R00430, EC 2.7.1.40). Catalysed by pyruvate kinase: LAR_0722.
  3',5'-Cyclic GMP <=> GMP. 3',5'-Cyclic GMP + H2O <=> GMP (R01234, EC 3.1.4.17). Catalysed by 3',5'-cyclic-nucleotide phosphodiesterase: LAR_1694.
  Guanine <=> GMP. GMP + Diphosphate <=> Guanine + 5-Phospho-alpha-D-ribose 1-diphosphate (R01229, EC 2.4.2.22, 2.4.2.8). Catalysed by hypoxanthine phosphoribosyltransferase: LAR_0256, LAR_1802; xanthine phosphoribosyltransferase: LAR_1358.
  Xanthine <=> Xanthosine 5'-phosphate. Xanthosine 5'-phosphate + Diphosphate <=> Xanthine + 5-Phospho-alpha-D-ribose 1-diphosphate (R02142, EC 2.4.2.22, 2.4.2.8). Catalysed by hypoxanthine phosphoribosyltransferase: LAR_0256, LAR_1802; xanthine phosphoribosyltransferase: LAR_1358.
  Xanthosine 5'-phosphate <=> Xanthosine. Xanthosine 5'-phosphate + H2O <=> Xanthosine + Orthophosphate (R02719, EC 3.1.3.5). Catalysed by 5'-nucleotidase: LAR_0983.
  Xanthosine <=> Xanthine. Xanthosine + Orthophosphate <=> Xanthine + alpha-D-Ribose 1-phosphate (R02297, EC 2.4.2.1). Catalysed by purine-nucleoside phosphorylase: LAR_0108.
  dGTP <=> dGMP. dGTP + H2O <=> dGMP + Diphosphate (R01855, EC 3.6.1.-). Catalysed by XTP/dITP diphosphohydrolase: LAR_0528, LAR_1209.
  Deoxyguanosine <=> dGMP. dGMP + H2O <=> Deoxyguanosine + Orthophosphate (R01968, EC 3.1.3.5). Catalysed by 5'-nucleotidase: LAR_0983.
  Deoxyguanosine <=> Guanine. Deoxyguanosine + Orthophosphate <=> Guanine + 2-Deoxy-D-ribose 1-phosphate (R01969, EC 2.4.2.1). Catalysed by purine-nucleoside phosphorylase: LAR_0108.
  GTP <=> dGTP. GTP + Formate <=> dGTP + CO2 + H2O (R11633, EC 1.1.98.6). Catalysed by ribonucleoside-triphosphate reductase (formate): LAR_1249.
  Dihydrofolate <=> Folate. Dihydrofolate + NAD+ <=> Folate + NADH + H+ (R02235, EC 1.5.1.3). Catalysed by dihydrofolate reductase: LAR_0740.
  Folate <=> Tetrahydrofolate. Tetrahydrofolate + 2 NAD+ <=> Folate + 2 NADH + 2 H+ (R00937, EC 1.5.1.3). Catalysed by dihydrofolate reductase: LAR_0740.
  Folinic acid <=> 5,10-Methenyltetrahydrofolate. ATP + Folinic acid + H+ <=> ADP + Orthophosphate + 5,10-Methenyltetrahydrofolate (R02301, EC 6.3.3.2). Catalysed by 5-formyltetrahydrofolate cyclo-ligase: LAR_1142.
  Tetrahydrofolate <=> 10-Formyltetrahydrofolate. L-Methionyl-tRNA + 10-Formyltetrahydrofolate <=> Tetrahydrofolate + N-Formylmethionyl-tRNA (R03940, EC 2.1.2.9). Catalysed by methionyl-tRNA formyltransferase: LAR_1105.
  Tetrahydrofolate <=> 5,10-Methenyltetrahydrofolate. 5'-Phosphoribosylglycinamide + 5,10-Methenyltetrahydrofolate + H2O <=> 5'-Phosphoribosyl-N-formylglycinamide + Tetrahydrofolate (R04326, EC 2.1.2.2). Catalysed by phosphoribosylglycinamide formyltransferase 1: LAR_0137.
  Folate <=> Tetrahydrofolate. Tetrahydrofolate + 2 NADP+ <=> Folate + 2 NADPH + 2 H+ (R00940, EC 1.5.1.3). Catalysed by dihydrofolate reductase: LAR_0740.
  Dihydrofolate <=> Folate. Dihydrofolate + NADP+ <=> Folate + NADPH + H+ (R02236, EC 1.5.1.3). Catalysed by dihydrofolate reductase: LAR_0740.
  Adenosine <=> Adenine. Adenosine + Orthophosphate <=> Adenine + alpha-D-Ribose 1-phosphate (R01561, EC 2.4.2.1). Catalysed by purine-nucleoside phosphorylase: LAR_0108.
  P1,P4-Bis(5'-adenosyl)tetraphosphate <=> ATP. P1,P4-Bis(5'-adenosyl)tetraphosphate + H2O <=> ATP + AMP (R00184, EC 3.6.1.17). Catalysed by bis(5'-nucleosidyl)-tetraphosphatase: LAR_1530.
  3',5'-Cyclic AMP <=> AMP. 3',5'-Cyclic AMP + H2O <=> AMP (R00191, EC 3.1.4.17). Catalysed by 3',5'-cyclic-nucleotide phosphodiesterase: LAR_1694.
  dATP <=> dADP. dATP + Pyruvate <=> dADP + Phosphoenolpyruvate (R01138, EC 2.7.1.40). Catalysed by pyruvate kinase: LAR_0722.
  dADP <=> dAMP. ATP + dAMP <=> ADP + dADP (R01547, EC 2.7.4.3). Catalysed by adenylate kinase: LAR_1373.
  dAMP <=> Deoxyadenosine. dAMP + H2O <=> Deoxyadenosine + Orthophosphate (R02088, EC 3.1.3.5). Catalysed by 5'-nucleotidase: LAR_0983.
  Deoxyadenosine <=> Adenine. Deoxyadenosine + Orthophosphate <=> Adenine + 2-Deoxy-D-ribose 1-phosphate (R02557, EC 2.4.2.1). Catalysed by purine-nucleoside phosphorylase: LAR_0108.
  ATP <=> dATP. ATP + Formate <=> dATP + CO2 + H2O (R11634, EC 1.1.98.6). Catalysed by ribonucleoside-triphosphate reductase (formate): LAR_1249.
  Cob(I)yrinate a,c diamide <=> Adenosyl cobyrinate a,c diamide. Cob(I)yrinate a,c diamide + ATP <=> Adenosyl cobyrinate a,c diamide + Triphosphate (R05220, EC 2.5.1.17). Catalysed by cob(I)alamin adenosyltransferase: LAR_1613, LAR_1625.
  Hypoxanthine <=> Deoxyinosine. Deoxyinosine + Orthophosphate <=> Hypoxanthine + 2-Deoxy-D-ribose 1-phosphate (R02748, EC 2.4.2.1). Catalysed by purine-nucleoside phosphorylase: LAR_0108.
  IMP <=> Hypoxanthine. IMP + Diphosphate <=> Hypoxanthine + 5-Phospho-alpha-D-ribose 1-diphosphate (R01132, EC 2.4.2.8). Catalysed by hypoxanthine phosphoribosyltransferase: LAR_0256, LAR_1802.
  IMP <=> GMP. IMP + Ammonia + NADP+ <=> GMP + NADPH + H+ (R01134, EC 1.7.1.7). Catalysed by GMP reductase: LAR_0065.
  Dimethylallyl diphosphate <=> tRNA containing 6-isopentenyladenosine. Dimethylallyl diphosphate + tRNA adenine <=> Diphosphate + tRNA containing 6-isopentenyladenosine (R01122, EC 2.5.1.75). Catalysed by tRNA dimethylallyltransferase: LAR_1136.
  D-Fructose <=> D-Fructose 6-phosphate. ATP + D-Fructose <=> ADP + D-Fructose 6-phosphate (R00760, EC 2.7.1.4). Catalysed by fructokinase: LAR_0854, LAR_0855.
  D-Fructose 1-phosphate <=> Glycerone phosphate. D-Fructose 1-phosphate <=> Glycerone phosphate + D-Glyceraldehyde (R02568, EC 4.1.2.13). Catalysed by fructose-bisphosphate aldolase, class II: LAR_0229.
  alpha-D-Glucose <=> beta-D-Glucose (R01602, EC 5.1.3.3). Catalysed by aldose 1-epimerase: LAR_1448.
  beta-D-Glucose <=> beta-D-Glucose 6-phosphate. ATP + beta-D-Glucose <=> ADP + beta-D-Glucose 6-phosphate (R01600, EC 2.7.1.2). Catalysed by glucokinase: LAR_1139.
  alpha-D-Glucose <=> Dextrin. Dextrin + H2O <=> D-Glucose + Dextrin (R01791, EC 3.2.1.10). Catalysed by oligo-1,6-glucosidase: LAR_0078.
  CMP <=> Cytidine. CMP + H2O <=> Cytidine + Orthophosphate (R00511, EC 3.1.3.5). Catalysed by 5'-nucleotidase: LAR_0983.
  Uridine <=> Uracil. Uridine + H2O <=> Uracil + D-Ribose (R01080, EC 3.2.2.3, 3.2.2.8). Catalysed by pyrimidine-specific ribonucleoside hydrolase: LAR_0823.
  Uracil <=> Cytosine. Cytosine + H2O <=> Uracil + Ammonia (R00974, EC 3.5.4.1). Catalysed by cytosine/creatinine deaminase: LAR_0248.
  Cytidine <=> Cytosine. Cytidine + H2O <=> Cytosine + D-Ribose (R02137, EC 3.2.2.8). Catalysed by pyrimidine-specific ribonucleoside hydrolase: LAR_0823.
  Cytidine <=> Cytosine. Cytidine + Orthophosphate <=> Cytosine + alpha-D-Ribose 1-phosphate (R02296, EC 2.4.2.2). Catalysed by pyrimidine-nucleoside phosphorylase: LAR_0107.
  CMP <=> Cytidine. ATP + Cytidine <=> ADP + CMP (R00513, EC 2.7.1.48). Catalysed by uridine kinase: LAR_1148.
  CMP <=> Cytidine. UTP + Cytidine <=> UDP + CMP (R00516). Catalysed by uridine kinase: LAR_1148.
  CMP <=> Cytidine. GTP + Cytidine <=> GDP + CMP (R00517, EC 2.7.1.48). Catalysed by uridine kinase: LAR_1148.
  CMP <=> Cytidine. dATP + Cytidine <=> dADP + CMP (R01548). Catalysed by uridine kinase: LAR_1148.
  CMP <=> Cytidine. dGTP + Cytidine <=> dGDP + CMP (R02091). Catalysed by uridine kinase: LAR_1148.
  CMP <=> Cytidine. dCTP + Cytidine <=> dCDP + CMP (R02371). Catalysed by uridine kinase: LAR_1148.
  CMP <=> Cytidine. dUTP + Cytidine <=> dUDP + CMP (R02372). Catalysed by uridine kinase: LAR_1148.
  CDP <=> CMP. ATP + CMP <=> ADP + CDP (R00512, EC 2.7.4.25). Catalysed by CMP/dCMP kinase: LAR_0732.
  dUDP <=> dUMP. ATP + dUMP <=> ADP + dUDP (R02098, EC 2.7.4.9). Catalysed by dTMP kinase: LAR_0319.
  dUMP <=> dCMP. dCMP + H2O <=> dUMP + Ammonia (R01663, EC 3.5.4.12). Catalysed by dCMP deaminase: LAR_0621.
  dUTP <=> UTP. UTP + Formate <=> dUTP + CO2 + H2O (R11635, EC 1.1.98.6). Catalysed by ribonucleoside-triphosphate reductase (formate): LAR_1249.
  CTP <=> dCTP. CTP + Formate <=> dCTP + CO2 + H2O (R11636, EC 1.1.98.6). Catalysed by ribonucleoside-triphosphate reductase (formate): LAR_1249.
  L-Serine <=> Dehydroalanine. L-Serine <=> Dehydroalanine + H2O (R00590, EC 4.3.1.17). Catalysed by L-serine dehydratase: LAR_1020, LAR_1021.
  L-Serine <=> 5,10-Methylenetetrahydromethanopterin. L-Serine + 5,6,7,8-Tetrahydromethanopterin <=> 5,10-Methylenetetrahydromethanopterin + Glycine + H2O (R09099, EC 2.1.2.1). Catalysed by glycine hydroxymethyltransferase: LAR_0445.
  Hydroxyproline <=> L-1-Pyrroline-3-hydroxy-5-carboxylate. Hydroxyproline + NAD+ <=> L-1-Pyrroline-3-hydroxy-5-carboxylate + NADH + H+ (R03291, EC 1.5.1.2). Catalysed by pyrroline-5-carboxylate reductase: LAR_0032, LAR_0333.
  Hydroxyproline <=> L-1-Pyrroline-3-hydroxy-5-carboxylate. Hydroxyproline + NADP+ <=> L-1-Pyrroline-3-hydroxy-5-carboxylate + NADPH + H+ (R03293, EC 1.5.1.2). Catalysed by pyrroline-5-carboxylate reductase: LAR_0032, LAR_0333.
  alpha-D-Ribose 1-phosphate <=> D-Ribose 5-phosphate (R01057, EC 5.4.2.2, 5.4.2.7). Catalysed by phosphoglucomutase: LAR_0369; phosphopentomutase: LAR_0106, LAR_0172.
  UMP <=> Uridine. UMP + H2O <=> Uridine + Orthophosphate (R00963, EC 3.1.3.5). Catalysed by 5'-nucleotidase: LAR_0983.
  UMP <=> Uracil. UMP + Diphosphate <=> Uracil + 5-Phospho-alpha-D-ribose 1-diphosphate (R00966, EC 2.4.2.9). Catalysed by uracil phosphoribosyltransferase: LAR_0446; pyrimidine operon attenuation protein / uracil phosphoribosyltransferase: LAR_0068.
  UMP <=> Uridine. UTP + Uridine <=> UDP + UMP (R00967). Catalysed by uridine kinase: LAR_1148.
  UMP <=> Uridine. GTP + Uridine <=> GDP + UMP (R00968, EC 2.7.1.48). Catalysed by uridine kinase: LAR_1148.
  UMP <=> Uridine. ITP + Uridine <=> IDP + UMP (R00970). Catalysed by uridine kinase: LAR_1148.
  UMP <=> Uridine. dGTP + Uridine <=> dGDP + UMP (R01880). Catalysed by uridine kinase: LAR_1148.
  UMP <=> Uridine. dTTP + Uridine <=> dTDP + UMP (R02097). Catalysed by uridine kinase: LAR_1148.
  UMP <=> Uridine. dCTP + Uridine <=> dCDP + UMP (R02327). Catalysed by uridine kinase: LAR_1148.
  UMP <=> Uridine. dUTP + Uridine <=> dUDP + UMP (R02332). Catalysed by uridine kinase: LAR_1148.
  Thiamin diphosphate <=> Thiamin monophosphate. Thiamin diphosphate + H2O <=> Thiamin monophosphate + Orthophosphate (R00615, EC 3.6.1.-). Catalysed by ribosome biogenesis GTPase / thiamine phosphate phosphatase: LAR_1101.
  Thiamin diphosphate <=> Thiamin triphosphate. Thiamin diphosphate + ADP <=> Thiamin triphosphate + AMP (R11319, EC 2.7.4.3). Catalysed by adenylate kinase: LAR_1373.
  Inositol 1-phosphate <=> myo-Inositol. Inositol 1-phosphate + H2O <=> myo-Inositol + Orthophosphate (R01185, EC 3.1.3.25). Catalysed by myo-inositol-1(or 4)-monophosphatase: LAR_0613.
  Menaquinone <=> Menaquinol. Menaquinone + H+ + NADH <=> Menaquinol + NAD+ (R02964, EC 1.6.5.2). Catalysed by NAD(P)H dehydrogenase (quinone): LAR_0173.
  2-Polyprenyl-6-methoxy-1,4-benzoquinone <=> 2-Polyprenyl-3-methyl-6-methoxy-1,4-benzoquinone. 2-Polyprenyl-6-methoxy-1,4-benzoquinone + S-Adenosyl-L-methionine <=> 2-Polyprenyl-3-methyl-6-methoxy-1,4-benzoquinone + S-Adenosyl-L-homocysteine (R08774). Catalysed by demethylmenaquinone methyltransferase / 2-methoxy-6-polyprenyl-1,4-benzoquinol methylase: LAR_1027, LAR_1462.
  Links Ubiquinol and Ubiquinone. 2 Ubiquinol + Oxygen + 4 H+ <=> 2 Ubiquinone + 2 H2O + 4 H+ (R11325, EC 7.1.1.7). Catalysed by cytochrome bd ubiquinol oxidase subunit I: LAR_0491; cytochrome bd ubiquinol oxidase subunit II: LAR_0492.
  L-Homocysteine <=> L-Methionine. S-Methyl-L-methionine + L-Homocysteine <=> 2 L-Methionine (R11063, EC 2.1.1.10). Catalysed by homocysteine S-methyltransferase: LAR_0993.
  meso-2,6-Diaminoheptanedioate <=> UDP-N-acetylmuramoyl-L-alanyl-gamma-D-glutamyl-meso-2,6-diaminopimelate. ATP + UDP-N-acetylmuramoyl-L-alanyl-D-glutamate + meso-2,6-Diaminoheptanedioate <=> ADP + Orthophosphate + UDP-N-acetylmuramoyl-L-alanyl-gamma-D-glutamyl-meso-2,6-diaminopimelate (R02788, EC 6.3.2.13). Catalysed by UDP-N-acetylmuramoyl-L-alanyl-D-glutamate--2,6-diaminopimelate ligase: LAR_1813.
  UDP-N-acetylmuramoyl-L-alanyl-gamma-D-glutamyl-meso-2,6-diaminopimelate <=> UDP-N-acetylmuramoyl-L-alanyl-D-glutamyl-6-carboxy-L-lysyl-D-alanyl-D-alanine. ATP + UDP-N-acetylmuramoyl-L-alanyl-gamma-D-glutamyl-meso-2,6-diaminopimelate + D-Alanyl-D-alanine <=> ADP + Orthophosphate + UDP-N-acetylmuramoyl-L-alanyl-D-glutamyl-6-carboxy-L-lysyl-D-alanyl-D-alanine (R04617, EC 6.3.2.10). Catalysed by UDP-N-acetylmuramoyl-tripeptide--D-alanyl-D-alanine ligase: LAR_0234.
  UDP-N-acetylmuramoyl-L-alanyl-D-glutamyl-6-carboxy-L-lysyl-D-alanyl-D-alanine <=> Undecaprenyl-diphospho-N-acetylmuramoyl-L-alanyl-D-glutamyl-meso-2,6-diaminopimeloyl-D-alanyl-D-alanine. UDP-N-acetylmuramoyl-L-alanyl-D-glutamyl-6-carboxy-L-lysyl-D-alanyl-D-alanine + di-trans,poly-cis-Undecaprenyl phosphate <=> UMP + Undecaprenyl-diphospho-N-acetylmuramoyl-L-alanyl-D-glutamyl-meso-2,6-diaminopimeloyl-D-alanyl-D-alanine (R05630, EC 2.7.8.13). Catalysed by phospho-N-acetylmuramoyl-pentapeptide-transferase: LAR_0569.
  Undecaprenyl-diphospho-N-acetylmuramoyl-L-alanyl-D-glutamyl-meso-2,6-diaminopimeloyl-D-alanyl-D-alanine <=> Undecaprenyl-diphospho-N-acetylmuramoyl-(N-acetylglucosamine)-L-alanyl-D-glutamyl-meso-2,6-diaminopimeloyl-D-alanyl-D-alanine. Undecaprenyl-diphospho-N-acetylmuramoyl-L-alanyl-D-glutamyl-meso-2,6-diaminopimeloyl-D-alanyl-D-alanine + UDP-N-acetyl-alpha-D-glucosamine <=> Undecaprenyl-diphospho-N-acetylmuramoyl-(N-acetylglucosamine)-L-alanyl-D-glutamyl-meso-2,6-diaminopimeloyl-D-alanyl-D-alanine + UDP (R05032, EC 2.4.1.227). Catalysed by UDP-N-acetylglucosamine--N-acetylmuramyl-(pentapeptide) pyrophosphoryl-undecaprenol N-acetylglucosamine transferase: LAR_0571.
